Chlorocyclohexane and chlorobenzene degradation - Escherichia coli O18:K1 PMV-1 (ExPEC)
KEGG pathway ecoi00361
Organism: Escherichia coli O18:K1 PMV-1 (ExPEC) (Prokaryotes > Bacteria > Enterobacteria > Escherichia)
Derived from the reference map by orthology, which does not show that the pathway is active here.
Class: Metabolism > Xenobiotics biodegradation and metabolism

[Reactions]
- 2,5-Dichloro-carboxymethylenebut-2-en-4-olide => 2,5-Dichloro-4-oxohex-2-enedioate. 2,5-Dichloro-carboxymethylenebut-2-en-4-olide + H2O <=> 2,5-Dichloro-4-oxohex-2-enedioate (R06835, EC 3.1.1.45). Catalysed by carboxymethylenebutenolidase: clcD_2 (ECOPMV1_04184).
- cis-2-Chloro-4-carboxymethylenebut-2-en-1,4-olide => 2-Chloromaleylacetate. cis-2-Chloro-4-carboxymethylenebut-2-en-1,4-olide + H2O <=> 2-Chloromaleylacetate (R05511, EC 3.1.1.45). Catalysed by carboxymethylenebutenolidase: clcD_2.
- trans-4-Carboxymethylenebut-2-en-4-olide => 2-Maleylacetate. trans-4-Carboxymethylenebut-2-en-4-olide + H2O <=> 2-Maleylacetate (R06838, EC 3.1.1.45). Catalysed by carboxymethylenebutenolidase: clcD_2.
- cis-4-Carboxymethylenebut-2-en-4-olide => 2-Maleylacetate. cis-4-Carboxymethylenebut-2-en-4-olide + H2O <=> 2-Maleylacetate (R03893, EC 3.1.1.45). Catalysed by carboxymethylenebutenolidase: clcD_2.
- Protoanemonin => cis-Acetylacrylate. Protoanemonin + H2O <=> cis-Acetylacrylate (R05510, EC 3.1.1.45). Catalysed by carboxymethylenebutenolidase: clcD_2.
- 2,3,5-Trichlorodienelactone => 2,3,5-Trichloromaleylacetate. 2,3,5-Trichlorodienelactone + H2O <=> 2,3,5-Trichloromaleylacetate (R09136, EC 3.1.1.45). Catalysed by carboxymethylenebutenolidase: clcD_2.
